CA (cumbof/muODE): odd iso-branched-chain fatty acid biosynthesis
Organism: an organism or community that the file does not name
87 reactions and 7 genes.

- 2-Oxoglutarate + L-Leucine <=> L-Glutamate + 4MOP in the cytosol. L-Leucine:2-oxoglutarate aminotransferase (EC 2.6.1.42), encoded by AAVN02000007_1_38.
- 2-Oxoglutarate + L-Valine <=> L-Glutamate + 3-Methyl-2-oxobutanoate in the cytosol. L-Valine:2-oxoglutarate aminotransferase (EC 2.6.1.42), encoded by AAVN02000007_1_38.
- 2-Oxoglutarate + L-Isoleucine <=> L-Glutamate + 3MOP in the cytosol. L-Isoleucine:2-oxoglutarate aminotransferase (EC 2.6.1.42), encoded by AAVN02000007_1_38.
- H+ + NADH + (2E)-Dodecenoyl-[acp] => NAD + Dodecanoyl-ACP in the cytosol. Dodecanoyl-[acyl-carrier protein]:malonyl-CoA C-acyltransferase(decarboxylating, oxoacyl- and enoyl-reducing) (EC 1.3.1.9), encoded by AAVN02000003_1_194.
- H+ + Dodecanoyl-ACP + Malonyl-acyl-carrierprotein- => CO2 + 3-oxotetradecanoyl-acp + ACP in the cytosol. dodecanoyl-[acyl-carrier-protein]:malonyl-[acyl-carrier-protein] C-acyltransferase (decarboxylating) (EC 2.3.1.179, 2.3.1.41), encoded by AAVN02000003_1_192 or AAVN02000003_1_196 or AAVN02000003_1_197.
- NADP + HMA <=> H+ + NADPH + 3-oxotetradecanoyl-acp in the cytosol. (3R)-3-Hydroxytetradecanoyl-[acyl-carrier-protein]:NADP+ oxidoreductase (EC 1.1.1.100), encoded by AAVN02000003_1_196.
- H2O + Dodecanoyl-ACP => H+ + ACP + ddca in the cytosol. Dodecanoyl-[acyl-carrier-protein] hydrolase (EC 3.1.2.21), encoded by AAVN02000005_1_88 or AAVN02000006_1_26.
- (R)-3-Hydroxybutanoyl-[acyl-carrier protein] => H2O + But-2-enoyl-[acyl-carrier protein] in the cytosol. (3R)-3-Hydroxybutanoyl-[acyl-carrier-protein] hydro-lyase (EC 4.2.1.59), no gene assigned.
- H+ + NADH + But-2-enoyl-[acyl-carrier protein] => NAD + Butyryl-ACP in the cytosol. Butyryl-[acyl-carrier protein]:malonyl-CoA C-acyltransferase(decarboxylating, oxoacyl- and enoyl-reducing) (EC 1.3.1.9), encoded by AAVN02000003_1_194.
- H+ + Butyryl-ACP + Malonyl-acyl-carrierprotein- => CO2 + 3-Oxohexanoyl-[acp] + ACP in the cytosol. butyryl-[acyl-carrier protein]:malonyl-[acyl-carrier-protein] C-acyltransferase (decarboxylating) (EC 2.3.1.179, 2.3.1.41), encoded by AAVN02000003_1_192 or AAVN02000003_1_196 or AAVN02000003_1_197.
- NADP + D-3-Hydroxyhexanoyl-[acp] <=> H+ + NADPH + 3-Oxohexanoyl-[acp] in the cytosol. (3R)-3-Hydroxyhexanoyl-[acyl-carrier-protein]:NADP+ oxidoreductase (EC 1.1.1.100), encoded by AAVN02000003_1_196.
- H+ + NADPH + But-2-enoyl-[acyl-carrier protein] => NADP + Butyryl-ACP in the cytosol. Butyryl-[acyl-carrier protein]:malonyl-CoA C-acyltransferase(decarboxylating, oxoacyl- and enoyl-reducing and thioester-hydrolysing) (EC 1.3.1.10, 1.3.1.104, 1.3.1.39), encoded by AAVN02000003_1_194.
- (R)-3-Hydroxyacyl-[acyl-carrier protein] <=> H2O + But-2-enoyl-[acyl-carrier protein] in the cytosol. 3-hydroxyacyl-[acyl-carrier-protein] dehydratase (n-C4:0) (EC 4.2.1.59), no gene assigned.
- D-3-Hydroxyhexanoyl-[acp] <=> H2O + (2E)-Hexenoyl-[acp] in the cytosol. (3R)-3-Hydroxybutanoyl-[acyl-carrier-protein] hydro-lyase (EC 2.3.1.85, 2.3.1.86), encoded by AAVN02000003_1_196.
- H+ + NADH + (2E)-Hexenoyl-[acp] => NAD + Hexanoyl-ACP in the cytosol. Hexanoyl-[acyl-carrier protein]:malonyl-CoA C-acyltransferase(decarboxylating, oxoacyl- and enoyl-reducing) (EC 1.3.1.9), encoded by AAVN02000003_1_194.
- H+ + Hexanoyl-ACP + Malonyl-acyl-carrierprotein- => CO2 + 3-oxooctanoyl-acp + ACP in the cytosol. hexanoyl-[acyl-carrier protein]:malonyl-[acyl-carrier-protein] C-acyltransferase (decarboxylating) (EC 2.3.1.179, 2.3.1.41), encoded by AAVN02000003_1_192 or AAVN02000003_1_196 or AAVN02000003_1_197.
- NADP + (R)-3-Hydroxyoctanoyl-[acyl-carrier protein] <=> H+ + NADPH + 3-oxooctanoyl-acp in the cytosol. (3R)-3-Hydroxyoctanoyl-[acyl-carrier-protein]:NADP+ oxidoreductase (EC 1.1.1.100), encoded by AAVN02000003_1_196.
- H+ + NADPH + (2E)-Hexenoyl-[acp] => NADP + Hexanoyl-ACP in the cytosol. Hexanoyl-[acyl-carrier protein]:oxoacyl- and enoyl-reducing and thioester-hydrolysing) (EC 1.3.1.10, 1.3.1.104, 1.3.1.39), encoded by AAVN02000003_1_194.
- R-3-hydroxypalmitoyl-acyl-carrierprotein- <=> H2O + (2E)-Hexadecenoyl-[acp] in the cytosol. (3R)-3-Hydroxypalmitoyl-[acyl-carrier-protein] hydro-lyase (EC 2.3.1.85, 2.3.1.86), encoded by AAVN02000003_1_196.
- H+ + NADH + (2E)-Hexadecenoyl-[acp] => NAD + hexadecanoyl-acp in the cytosol. Hexadecanoyl-[acyl-carrier protein]:malonyl-CoA C-acyltransferase(decarboxylating, oxoacyl- and enoyl-reducing) (EC 1.3.1.9), encoded by AAVN02000003_1_194.
- H+ + NADPH + (2E)-Hexadecenoyl-[acp] => NADP + hexadecanoyl-acp in the cytosol. Hexadecanoyl-[acyl-carrier protein:malonyl-CoA C-acyltransferase(decarboxylating, oxoacyl- and enoyl-reducing and thioester-hydrolysing) (EC 1.3.1.10, 1.3.1.104, 1.3.1.39), encoded by AAVN02000003_1_194.
- H+ + NADH + (2E)-Hexadecenoyl-[acp] => NAD + Palmitoyl-ACP in the cytosol. trans hexadecenoyl-[acp] reductase (EC 1.3.1.9), encoded by AAVN02000003_1_194.
- H+ + NADPH + (2E)-Hexadecenoyl-[acp] <=> NADP + Palmitoyl-ACP in the cytosol. trans hexadecenoyl-[acp] reductase (NADPH, B-specific) (EC 1.3.1.10, 1.3.1.104, 1.3.1.39), encoded by AAVN02000003_1_194.
- (R)-3-Hydroxyoctanoyl-[acyl-carrier protein] => H2O + (2E)-Octenoyl-[acp] in the cytosol. (3R)-3-Hydroxybutanoyl-[acyl-carrier-protein] hydro-lyase (EC 2.3.1.85, 2.3.1.86), encoded by AAVN02000003_1_196.
- H+ + NADH + (2E)-Octenoyl-[acp] => NAD + Octanoyl-ACP in the cytosol. Octanoyl-[acyl-carrier protein]:malonyl-CoA C-acyltransferase(decarboxylating, oxoacyl- and enoyl-reducing) (EC 1.3.1.9), encoded by AAVN02000003_1_194.
- H+ + Octanoyl-ACP + Malonyl-acyl-carrierprotein- => CO2 + 3-oxodecanoyl-acp + ACP in the cytosol. Octanoyl-[acyl-carrier protein]:malonyl-[acyl-carrier-protein] C-acyltransferase (decarboxylating) (EC 2.3.1.179, 2.3.1.41), encoded by AAVN02000003_1_192 or AAVN02000003_1_196 or AAVN02000003_1_197.
- H+ + NADPH + 3-oxodecanoyl-acp => NADP + (R)-3-Hydroxydecanoyl-[acyl-carrier protein] in the cytosol. (3R)-3-Hydroxydecanoyl-[acyl-carrier-protein]:NADP+ oxidoreductase (EC 1.1.1.100), encoded by AAVN02000003_1_196.
- (R)-3-Hydroxydecanoyl-[acyl-carrier protein] <=> H2O + (2E)-Decenoyl-[acp] in the cytosol. (3R)-3-Hydroxybutanoyl-[acyl-carrier-protein] hydro-lyase (EC 2.3.1.85, 2.3.1.86), encoded by AAVN02000003_1_196.
- H+ + NADH + (2E)-Decenoyl-[acp] => NAD + Decanoyl-ACP in the cytosol. Decanoyl-[acyl-carrier protein]:malonyl-CoA C-acyltransferase(decarboxylating, oxoacyl- and enoyl-reducing) (EC 1.3.1.9), encoded by AAVN02000003_1_194.
- H+ + Decanoyl-ACP + Malonyl-acyl-carrierprotein- => CO2 + 3-oxododecanoyl-acp + ACP in the cytosol. Decanoyl-[acyl-carrier protein]:malonyl-[acyl-carrier-protein] C-acyltransferase (decarboxylating) (EC 2.3.1.179, 2.3.1.41), encoded by AAVN02000003_1_192 or AAVN02000003_1_196 or AAVN02000003_1_197.
- NADP + D-3-Hydroxydodecanoyl-[acp] <=> H+ + NADPH + 3-oxododecanoyl-acp in the cytosol. (3R)-3-Hydroxydodecanoyl-[acyl-carrier-protein]:NADP+ oxidoreductase (EC 1.1.1.100), encoded by AAVN02000003_1_196.
- H2O + Decanoyl-ACP => H+ + ACP + Decanoate in the cytosol. fatty-acyl-ACP hydrolase (EC 3.1.2.14), no gene assigned.
- H+ + NADPH + (2E)-Decenoyl-[acp] => NADP + Decanoyl-ACP in the cytosol. Decanoyl-[acyl-carrier protein]:malonyl-CoA C-acyltransferase(decarboxylating, oxoacyl- and enoyl-reducing and thioester-hydrolysing) (EC 1.3.1.10, 1.3.1.104, 1.3.1.39), encoded by AAVN02000003_1_194.
- H2O + Octanoyl-ACP => H+ + ACP + octanoate in the cytosol. fatty-acyl-ACP hydrolase (EC 3.1.2.14), no gene assigned.
- H+ + NADPH + (2E)-Octenoyl-[acp] => NADP + Octanoyl-ACP in the cytosol. Octanoyl-[acyl-carrier protein]:malonyl-CoA C-acyltransferase(decarboxylating, oxoacyl- and enoyl-reducing and thioester-hydrolysing) (EC 1.3.1.10, 1.3.1.104, 1.3.1.39), encoded by AAVN02000003_1_194.
- HMA <=> H2O + (2E)-Tetradecenoyl-[acp] in the cytosol. (3R)-3-Hydroxypalmitoyl-[acyl-carrier-protein] hydro-lyase (EC 2.3.1.85, 2.3.1.86), encoded by AAVN02000003_1_196.
- H+ + NADH + (2E)-Tetradecenoyl-[acp] => NAD + Myristoyl-ACP in the cytosol. Tetradecanoyl-[acyl-carrier protein]:malonyl-CoA C-acyltransferase(decarboxylating, oxoacyl- and enoyl-reducing) (EC 1.3.1.9), encoded by AAVN02000003_1_194.
- H+ + Myristoyl-ACP + Malonyl-acyl-carrierprotein- => CO2 + 3-oxohexadecanoyl-acp + ACP in the cytosol. Tetradecanoyl-[acyl-carrier protein]:malonyl-[acyl-carrier-protein] C-acyltransferase (decarboxylating) (EC 2.3.1.179, 2.3.1.41), encoded by AAVN02000003_1_192 or AAVN02000003_1_196 or AAVN02000003_1_197.
- NADP + R-3-hydroxypalmitoyl-acyl-carrierprotein- <=> H+ + NADPH + 3-oxohexadecanoyl-acp in the cytosol. (3R)-3-Hydroxypalmitoyl-[acyl-carrier-protein]:NADP+ oxidoreductase (EC 1.1.1.100), encoded by AAVN02000003_1_196.
- H2O + Myristoyl-ACP => H+ + ACP + Myristic acid in the cytosol. fatty-acyl-ACP hydrolase (EC 3.1.2.14), no gene assigned.
- H+ + NADPH + (2E)-Tetradecenoyl-[acp] => NADP + Myristoyl-ACP in the cytosol. Tetradecanoyl-[acyl-carrier protein]:malonyl-CoA C-acyltransferase(decarboxylating, oxoacyl- and enoyl-reducing and thioester-hydrolysing) (EC 1.3.1.10, 1.3.1.104, 1.3.1.39), encoded by AAVN02000003_1_194.
- NADP + (R)-3-Hydroxybutanoyl-[acyl-carrier protein] <=> H+ + NADPH + Acetoacetyl-ACP in the cytosol. (3R)-3-Hydroxybutanoyl-[acyl-carrier protein]:NADP+ oxidoreductase (EC 1.1.1.100), encoded by AAVN02000003_1_196.
- H+ + Malonyl-acyl-carrierprotein- + Acetyl-ACP => CO2 + Acetoacetyl-ACP + ACP in the cytosol. Acyl-[acyl-carrier-protein]:malonyl-[acyl-carrier-protein] C-acyltransferase (decarboxylating) (EC 2.3.1.179, 2.3.1.41), encoded by AAVN02000003_1_192 or AAVN02000003_1_196 or AAVN02000003_1_197.
- H+ + NADPH + (2E)-Dodecenoyl-[acp] => NADP + Dodecanoyl-ACP in the cytosol. Dodecanoyl-[acyl-carrier protein]: malonyl-CoA C-acyltransferase(decarboxylating, oxoacyl- and enoyl-reducing and thioester-hydrolysing) (EC 1.3.1.10, 1.3.1.104, 1.3.1.39), encoded by AAVN02000003_1_194.
- H+ + NADPH + 4-methyl-3-oxo-hexanoyl-ACP <=> NADP + 4-methyl-3-hydroxy-hexanoyl-ACP in the cytosol. 4-methyl-3-oxo-hexanoyl-ACP:NADP+ oxidoreductase (EC 1.1.1.100), encoded by AAVN02000003_1_196.
- H+ + NADPH + 6-methyl-3-oxo-octanoyl-ACP <=> NADP + 6-methyl-3-hydroxy-octanoyl-ACP in the cytosol. 6-methyl-3-oxo-octanoyl-ACP:NADP+ oxidoreductase (EC 1.1.1.100), encoded by AAVN02000003_1_196.
- H+ + NADPH + 8-methyl-3-oxo-decanoyl-ACP <=> NADP + 8-methyl-3-hydroxy-decanoyl-ACP in the cytosol. 8-methyl-3-oxo-decanoyl-ACP:NADP+ oxidoreductase (EC 1.1.1.100), encoded by AAVN02000003_1_196.
- H+ + NADPH + 10-methyl-3-oxo-dodecanoyl-ACP <=> NADP + 10-methyl-3-hydroxy-dodecanoyl-ACP in the cytosol. 10-methyl-3-oxo-dodecanoyl-ACP:NADP+ oxidoreductase (EC 1.1.1.100), encoded by AAVN02000003_1_196.
- H+ + NADPH + 12-methyl-3-oxo-tetra-decanoyl-ACP <=> NADP + 12-methyl-3-hydroxy-tetra-decanoyl-ACP in the cytosol. 12-methyl-3-oxo-tetra-decanoyl-ACP:NADP+ oxidoreductase (EC 1.1.1.100), encoded by AAVN02000003_1_196.
- H+ + NADPH + 14-methyl-3-oxo-hexa-decanoyl-ACP <=> NADP + 14-methyl-3-hydroxy-hexa-decanoyl-ACP in the cytosol. 14-methyl-3-oxo-hexa-decanoyl-ACP:NADP+ oxidoreductase (EC 1.1.1.100), encoded by AAVN02000003_1_196.
- H+ + NADPH + 5-methyl-3-oxo-hexanoyl-ACP <=> NADP + 5-methyl-3-hydroxy-hexanoyl-ACP in the cytosol. 5-methyl-3-oxo-hexanoyl-ACP:NADP+ oxidoreductase (EC 1.1.1.100), encoded by AAVN02000003_1_196.
- H+ + NADPH + 7-methyl-3-oxo-octanoyl-ACP <=> NADP + 7-methyl-3-hydroxy-octanoyl-ACP in the cytosol. 7-methyl-3-oxo-octanoyl-ACP:NADP+ oxidoreductase (EC 1.1.1.100), encoded by AAVN02000003_1_196.
- H+ + NADPH + 9-methyl-3-oxo-decanoyl-ACP <=> NADP + 9-methyl-3-hydroxy-decanoyl-ACP in the cytosol. 9-methyl-3-oxo-decanoyl-ACP:NADP+ oxidoreductase (EC 1.1.1.100), encoded by AAVN02000003_1_196.
- H+ + NADPH + 11-methyl-3-oxo-dodecanoyl-ACP <=> NADP + 11-methyl-3-hydroxy-dodecanoyl-ACP in the cytosol. 11-methyl-3-oxo-dodecanoyl-ACP:NADP+ oxidoreductase (EC 1.1.1.100), encoded by AAVN02000003_1_196.
- H+ + NADPH + 13-methyl-3-oxo-tetra-decanoyl-ACP <=> NADP + 13-methyl-3-hydroxy-tetra-decanoyl-ACP in the cytosol. 13-methyl-3-oxo-tetra-decanoyl-ACP:NADP+ oxidoreductase (EC 1.1.1.100), encoded by AAVN02000003_1_196.
- H+ + NADPH + 15-methyl-3-oxo-hexa-decanoyl-ACP <=> NADP + 15-methyl-3-hydroxy-hexa-decanoyl-ACP in the cytosol. 15-methyl-3-oxo-hexa-decanoyl-ACP:NADP+ oxidoreductase (EC 1.1.1.100), encoded by AAVN02000003_1_196.
- H+ + NADPH + 4-methyl-3-oxo-pentanoyl-ACP <=> NADP + 4-methyl-3-hydroxy-pentanoyl-ACP in the cytosol. 4-methyl-3-oxo-pentanoyl-ACP:NADP+ oxidoreductase (EC 1.1.1.100), encoded by AAVN02000003_1_196.
- H+ + NADPH + 6-methyl-3-oxo-heptanoyl-ACP <=> NADP + 6-methyl-3-hydroxy-heptanoyl-ACP in the cytosol. 6-methyl-3-oxo-heptanoyl-ACP:NADP+ oxidoreductase (EC 1.1.1.100), encoded by AAVN02000003_1_196.
- H+ + NADPH + 8-methyl-3-oxo-nonanoyl-ACP <=> NADP + 8-methyl-3-hydroxy-nonanoyl-ACP in the cytosol. 8-methyl-3-oxo-nonanoyl-ACP:NADP+ oxidoreductase (EC 1.1.1.100), encoded by AAVN02000003_1_196.
- H+ + NADPH + 10-methyl-3-oxo-undecanoyl-ACP <=> NADP + 10-methyl-3-hydroxy-undecanoyl-ACP in the cytosol. 10-methyl-3-oxo-undecanoyl-ACP:NADP+ oxidoreductase (EC 1.1.1.100), encoded by AAVN02000003_1_196.
- H+ + NADPH + 12-methyl-3-oxo-tridecanoyl-ACP <=> NADP + 12-methyl-3-hydroxy-tridecanoyl-ACP in the cytosol. 12-methyl-3-oxo-tridecanoyl-ACP:NADP+ oxidoreductase (EC 1.1.1.100), encoded by AAVN02000003_1_196.
- H+ + NADPH + 14-methyl-3-oxo-pentadecanoyl-ACP <=> NADP + 14-methyl-3-hydroxy-pentadecanoyl-ACP in the cytosol. 14-methyl-3-oxo-pentadecanoyl-ACP:NADP+ oxidoreductase (EC 1.1.1.100), encoded by AAVN02000003_1_196.
- H+ + NADPH + 3-Oxooctodecanoyl-ACP <=> NADP + 3-Hydroxyoctodecanoyl-ACP in the cytosol. 3-Hydroxyoctodecanoyl-ACP:NADP+ oxidoreductase (EC 1.1.1.100), encoded by AAVN02000003_1_196.
- H+ + NADH + trans-2,3-Dehydroacyl-[acyl-carrier protein] => NAD + Acyl-[acyl-carrier protein] in the cytosol. acyl-[acyl-carrier-protein]:NAD+ oxidoreductase (EC 1.3.1.9), encoded by AAVN02000003_1_194.
- H+ + NADPH + trans-2,3-Dehydroacyl-[acyl-carrier protein] => NADP + Acyl-[acyl-carrier protein] in the cytosol. Acyl-[acyl-carrier protein]:NADP+ oxidoreductase (A-specific) (EC 1.3.1.10, 1.3.1.104, 1.3.1.39), encoded by AAVN02000003_1_194.
- R-3-hydroxypalmitoyl-acyl-carrierprotein- <=> H2O + 2-Hexadecenoyl-[acyl-carrier protein] in the cytosol. (3R)-3-Hydroxypalmitoyl-[acyl-carrier protein] hydro-lyase (EC 4.2.1.59), no gene assigned.
- H+ + NADH + (2E)-Octadecenoyl-[acp] => NAD + Stearoyl-[acyl-carrier protein] in the cytosol. rxn07579 (EC 1.3.1.9), encoded by AAVN02000003_1_194.
- H2O + Stearoyl-[acyl-carrier protein] => H+ + ACP + ocdca in the cytosol. RXN-9548 (EC 3.1.2.14), no gene assigned.
- H+ + NADPH + 3-oxo-cis-dodec-5-enoyl-[acyl-carrier protein] <=> NADP + (R)-3-hydroxy-cis-dodec-5-enoyl-[acyl-carrier protein] in the cytosol. 3-oxoacyl-[acyl-carrier-protein] reductase (n-C12:1) (EC 1.1.1.100), encoded by AAVN02000003_1_196.
- (R)-3-hydroxy-cis-dodec-5-enoyl-[acyl-carrier protein] => H2O + trans-3-cis-5-dodecenoyl-[acyl-carrier protein] in the cytosol. 3-hydroxyacyl-[acyl-carrier-protein] dehydratase (n-C12:1) (EC 4.2.1.59), no gene assigned.
- H+ + NADH + trans-3-cis-5-dodecenoyl-[acyl-carrier protein] <=> NAD + cis-dodec-5-enoyl-[acyl-carrier protein] in the cytosol. enoyl-[acyl-carrier-protein] reductase (NADH) (n-C12:1) (EC 1.3.1.9), encoded by AAVN02000003_1_194.
- H+ + NADPH + trans-3-cis-5-dodecenoyl-[acyl-carrier protein] <=> NADP + cis-dodec-5-enoyl-[acyl-carrier protein] in the cytosol. enoyl-[acyl-carrier-protein] reductase (NADPH) (n-C12:1) (EC 1.3.1.10, 1.3.1.104, 1.3.1.39), encoded by AAVN02000003_1_194.
- H+ + NADPH + 3-oxo-cis-myristol-7-eoyl-[acyl-carrier protein] <=> NADP + (R)-3-hydroxy-cis-myristol-7-eoyl-[acyl-carrier protein] in the cytosol. 3-oxoacyl-[acyl-carrier-protein] reductase (n-C14:1) (EC 1.1.1.100), encoded by AAVN02000003_1_196.
- (R)-3-hydroxy-cis-myristol-7-eoyl-[acyl-carrier protein] => H2O + trans-3-cis-7-myristoleoyl-[acyl-carrier protein] in the cytosol. 3-hydroxyacyl-[acyl-carrier-protein] dehydratase (n-C14:1) (EC 4.2.1.59), no gene assigned.
- H+ + NADH + trans-3-cis-7-myristoleoyl-[acyl-carrier protein] <=> NAD + Tetradecenoyl-ACP in the cytosol. enoyl-[acyl-carrier-protein] reductase (NADH) (n-C14:1) (EC 1.3.1.9), encoded by AAVN02000003_1_194.
- H+ + NADPH + trans-3-cis-7-myristoleoyl-[acyl-carrier protein] <=> NADP + Tetradecenoyl-ACP in the cytosol. enoyl-[acyl-carrier-protein] reductase (NADPH) (n-C14:1) (EC 1.3.1.10, 1.3.1.104, 1.3.1.39), encoded by AAVN02000003_1_194.
- H+ + NADPH + 3-oxo-cis-palm-9-eoyl-[acyl-carrier protein] <=> NADP + (R)-3-hydroxy-cis-palm-9-eoyl-[acyl-carrier protein] in the cytosol. 3-oxoacyl-[acyl-carrier-protein] reductase (n-C16:1) (EC 1.1.1.100), encoded by AAVN02000003_1_196.
- (R)-3-hydroxy-cis-palm-9-eoyl-[acyl-carrier protein] => H2O + trans-3-cis-9-palmitoleoyl-[acyl-carrier protein] in the cytosol. 3-hydroxyacyl-[acyl-carrier-protein] dehydratase (n-C16:1) (EC 4.2.1.59), no gene assigned.
- H+ + NADH + trans-3-cis-9-palmitoleoyl-[acyl-carrier protein] <=> NAD + Hexadecenoyl-ACP in the cytosol. enoyl-[acyl-carrier-protein] reductase (NADH) (n-C16:1) (EC 1.3.1.9), encoded by AAVN02000003_1_194.
- H+ + NADPH + trans-3-cis-9-palmitoleoyl-[acyl-carrier protein] <=> NADP + Hexadecenoyl-ACP in the cytosol. enoyl-[acyl-carrier-protein] reductase (NADPH) (n-C16:1) (EC 1.3.1.10, 1.3.1.104, 1.3.1.39), encoded by AAVN02000003_1_194.
- H+ + NADPH + 3-Oxooctadecanoyl-[acyl-carrier protein] <=> NADP + R-3-Hydroxyoctadecanoyl-acyl-carrierprotein- in the cytosol. 3-oxoacyl-[acyl-carrier-protein] reductase (n-C18:0) (EC 1.1.1.100), encoded by AAVN02000003_1_196.
- R-3-Hydroxyoctadecanoyl-acyl-carrierprotein- => H2O + trans-octadec-2-enoyl-[acyl-carrier protein] in the cytosol. 3-hydroxyacyl-[acyl-carrier-protein] dehydratase (n-C18:0) (EC 4.2.1.59), no gene assigned.
- H+ + NADPH + 3-oxo-cis-vacc-11-enoyl-[acyl-carrier protein] <=> NADP + (R)-3-hydroxy-cis-vacc-11-enoyl-[acyl-carrier protein] in the cytosol. 3-oxoacyl-[acyl-carrier-protein] reductase (n-C18:1) (EC 1.1.1.100), encoded by AAVN02000003_1_196.
- (R)-3-hydroxy-cis-vacc-11-enoyl-[acyl-carrier protein] => H2O + trans-3-cis-11-vacceoyl-[acyl-carrier protein] in the cytosol. 3-hydroxyacyl-[acyl-carrier-protein] dehydratase (n-C18:1) (EC 4.2.1.59), no gene assigned.
- H+ + NADH + trans-3-cis-11-vacceoyl-[acyl-carrier protein] <=> NAD + Octadecenoyl-ACP in the cytosol. enoyl-[acyl-carrier-protein] reductase (NADH) (n-C18:1) (EC 1.3.1.9), encoded by AAVN02000003_1_194.
- H+ + NADPH + trans-3-cis-11-vacceoyl-[acyl-carrier protein] <=> NADP + Octadecenoyl-ACP in the cytosol. enoyl-[acyl-carrier-protein] reductase (NADPH) (n-C18:1) (EC 1.3.1.10, 1.3.1.104, 1.3.1.39), encoded by AAVN02000003_1_194.
- H2O + Octadecanoyl-ACP => H+ + ACP + ocdca in the cytosol. fatty-acyl-ACP hydrolase (EC 3.1.2.14), no gene assigned.

Genes: AAVN02000007_1_38, AAVN02000003_1_194, AAVN02000003_1_196, AAVN02000003_1_192, AAVN02000003_1_197, AAVN02000005_1_88, AAVN02000006_1_26